# Biosynthesis of various plant secondary metabolites - Pyrococcus furiosus COM1
KEGG pathway pfi00999
Organism: Pyrococcus furiosus COM1 (Prokaryotes > Archaea > Methanobacteriota > Pyrococcus)
Genes are placed on KEGG's reference pathway by orthology. The organism may not use every step.
Class: Metabolism > Biosynthesis of other secondary metabolites

[Reactions]
  L-Methionine => S-Adenosyl-L-methionine. Orthophosphate + Diphosphate + S-Adenosyl-L-methionine <=> ATP + L-Methionine + H2O (R00177, EC 2.5.1.6). Catalysed by S-adenosylmethionine synthetase: PFC_09255.
  cis-beta-D-Glucosyl-2-hydroxycinnamate => cis-2-Hydroxycinnamate. cis-beta-D-Glucosyl-2-hydroxycinnamate + H2O <=> cis-2-Hydroxycinnamate + D-Glucose (R04998, EC 3.2.1.21). Catalysed by beta-glucosidase: PFC_01325.
  3-Dehydroshikimate => 3,5-Dehydroshikimate. 3-Dehydroshikimate + NADP+ <=> 3,5-Dehydroshikimate + NADPH + H+ (R12885, EC 1.1.1.25). Catalysed by shikimate dehydrogenase: aroE (PFC_10140).
